One subsystem of AGORA2 Escherichia coli KTE49, a genome-scale metabolic model of Escherichia coli KTE49, version 2.01: 12 reactions and 21 genes.

reaction | equation | compartment | EC | gene rule | PMID
D-Glutamate hydro-lyase (cyclizing) | D-Glutamate ⇌ 5-Oxo-D-proline + Water | cytosol | - | A1S7_RS07575 | -
glutamate racemase | D-Glutamate ⇌ L-glutamate | cytosol | 5.1.1.3 | 1182656.3.5126.peg | -
4-aminobutyrate transaminase | 4-Aminobutanoate + 2-Oxoglutarate ⇌ L-glutamate + Succinic semialdehyde | cytosol | 2.6.1.19 | A1S7_RS07455 | -
L-Alanine Transaminase | 2-Oxoglutarate + L-alanine ⇌ L-glutamate + Pyruvate | cytosol | 2.6.1.2 | 1182656.3.3287.peg | -
ATP:L-glutamate 1-phosphotransferase | ATP + L-glutamate + proton ⇌ ADP + L-Glutamyl 1-phosphate | cytosol | - | A1S7_RS06075 or WP_000111269.1 | -
Glutamine Synthetase | ATP + L-glutamate + Ammonium → ADP + L-glutamine + proton + hydrogenphosphate | cytosol | 6.3.1.2 | 1182656.3.4980_18.peg | -
glutaminase | L-glutamine + Water → L-glutamate + Ammonium | cytosol | 1.4.1.13, 1.4.7.1, 3.5.1.2, 3.5.1.38, 4.3.3.6, 6.3.4.2, 6.3.5.2, 6.3.5.4, 6.3.5.5 | 1182656.3.1200.peg or 1182656.3.2383.peg | -
Glutamate Decarboxylase | L-glutamate + proton → 4-Aminobutanoate + Carbon dioxide | cytosol | 4.1.1.15 | (A1S7_RS02745 or A1S7_RS13370) or (WP_000978629.1 or WP_001295380.1) | -
L-Glutamate:NADP+ oxidoreductase (transaminating) | 2 L-glutamate + Nicotinamide adenine dinucleotide phosphate ⇌ 2-Oxoglutarate + L-glutamine + proton + Nicotinamide adenine dinucleotide phosphate - reduced | cytosol | 1.4.1.13 | (A1S7_RS07515 or A1S7_RS04220) and A1S7_RS04225 | -
glutamate synthase (NADH2) | 2-Oxoglutarate + L-glutamine + proton + Nicotinamide adenine dinucleotide - reduced → 2 L-glutamate + Nicotinamide adenine dinucleotide | cytosol | 1.4.1.13 | 1182656.3.3445_2.peg or 1182656.3.3577_2.peg or 1182656.3.4290_1.peg or 1182656.3.4291_2.peg | -
1-pyrroline-5-carboxylate dehydrogenase | 1-Pyrroline-5-carboxylate + 2 Water + Nicotinamide adenine dinucleotide → L-glutamate + proton + Nicotinamide adenine dinucleotide - reduced | cytosol | 1.5.1.12 | A1S7_RS15940 | -
1-pyrroline-5-carboxylate dehydrogenase | L-Glutamate 5-semialdehyde + Water + Nicotinamide adenine dinucleotide → L-glutamate + 2 proton + Nicotinamide adenine dinucleotide - reduced | cytosol | 1.5.1.12 | A1S7_RS15940 | -

Subsystem: Glutamate metabolism